One subsystem of AGORA 1.03 Pseudoflavonifractor capillosus strain ATCC 29799, a genome-scale metabolic model of Pseudoflavonifractor capillosus strain ATCC 29799: 140 reactions and 17 genes.

1. anteisoheptadecanoyl-UDP-glucosyltransferase (monoglucosyl)
   1,2-Dianteisoheptadecanoyl-sn-glycerol + UDPglucose <=> H+ + Monoglucosyl-1,2 dianteisoheptadecanoylglycerol + UDP  (cytosol)
   Genes: 411467.6.peg.3199

2. anteisoheptadecanoyl-UDP-glucosyltransferase (diglucosyl)
   Monoglucosyl-1,2 dianteisoheptadecanoylglycerol + UDPglucose <=> Diglucosyl-1,2 dianteisoheptadecanoylglycerol + H+ + UDP  (cytosol)
   Genes: 411467.6.peg.3199

3. 14-methyl-hexa-decanoyl-ACP[acyl-carrier-protein] transferase
   14-methyl-hexa-decanoyl-ACP + CoA <=> acyl carrier protein + fa12coa,Anteiso-C17:0 CoA Anteisoheptadecanoyl-CoA  (cytosol)
   Genes: 411467.6.peg.3264

4. 2-methylbutanoyl-CoA[acyl-carrier-protein] transferase
   2-methylbutanoyl-CoA(4-) + acyl carrier protein <=> 2-methylbutanoyl-ACP,2-methylbutyryl-ACP + CoA  (cytosol)
   Genes: 411467.6.peg.3264

5. 12-methyl-tetra-decanoyl-ACP[acyl-carrier-protein] transferase
   12-methyl-tetra-decanoyl-ACP + CoA <=> acyl carrier protein + fa4coa,Anteiso-C15:0 CoA Anteisopentadecanoyl-CoA  (cytosol)
   Genes: 411467.6.peg.3264

6. 2-methylpropionyl-CoA[acyl-carrier-protein] transferase
   acyl carrier protein + isobutyryl-CoA(4-) <=> 2-methylpropionyl-ACP,isobutyryl-ACP + CoA  (cytosol)
   Genes: 411467.6.peg.3264

7. 14-methyl-pentadecanoyl-ACP[acyl-carrier-protein] transferase
   14-methyl-pentadecanoyl-ACP + CoA <=> acyl carrier protein + fa6coa,Iso-C16:0 CoA Isohexadecanoyl-CoA  (cytosol)
   Genes: 411467.6.peg.3264

8. 15-methyl-hexa-decanoyl-ACP[acyl-carrier-protein] transferase
   15-methyl-hexa-decanoyl-ACP + CoA <=> acyl carrier protein + fa11coa, Iso-C17:0 CoA Isoheptadecanoyl-CoA  (cytosol)
   Genes: 411467.6.peg.3264

9. 13-methyl-tetra-decanoyl-ACP[acyl-carrier-protein] transferase
   13-methyl-tetra-decanoyl-ACP + CoA <=> acyl carrier protein + fa3coa,Iso-C15:0 CoA Isopentadecanoyl-CoA  (cytosol)
   Genes: 411467.6.peg.3264

10. 12-methyl-tridecanoyl-ACP[acyl-carrier-protein] transferase
   12-methyl-tridecanoyl-ACP + CoA <=> acyl carrier protein + fa1coa,Iso-C14:0 CoA Isotetradecanoyl-CoA  (cytosol)
   Genes: 411467.6.peg.3264

11. 3-methylbutanoyl-CoA[acyl-carrier-protein] transferase
   acyl carrier protein + Isovaleryl-CoA <=> 3-methylbutanoyl-ACP,isovaleryl-ACP + CoA  (cytosol)
   Genes: 411467.6.peg.3264

12. hexadecanoyl-ACP[acyl-carrier-protein] transferase
   CoA + Palmitoyl-ACP (n-C16:0ACP) <=> acyl carrier protein + Palmitoyl-CoA (n-C16:0CoA)  (cytosol)
   Genes: 411467.6.peg.3264

13. stearyl-ACP[acyl-carrier-protein] transferase
   CoA + Octadecanoyl-ACP (n-C18:0ACP) <=> acyl carrier protein + Stearoyl-CoA (n-C18:0CoA)  (cytosol)
   Genes: 411467.6.peg.3264

14. tetradecanoyl-ACP[acyl-carrier-protein] transferase
   CoA + Myristoyl-ACP (n-C14:0ACP) <=> acyl carrier protein + Tetradecanoyl-CoA (n-C14:0CoA)  (cytosol)
   Genes: 411467.6.peg.3264

15. myristoyl-1-acylglycerol-3-phosphate O-acyltransferase
   1-tetradecanoyl-sn-glycerol 3-phosphate + Tetradecanoyl-CoA (n-C14:0CoA) => CoA + 1,2-ditetradecanoyl-sn-glycerol 3-phosphate  (cytosol)
   Genes: 411467.6.peg.1526

16. CDP-diacylglycerol synthetase (n-C14:0), EC 2.7.7.41
   CTP + H+ + 1,2-ditetradecanoyl-sn-glycerol 3-phosphate => CDP-1,2-ditetradecanoylglycerol + Diphosphate  (cytosol)
   Genes: 411467.6.peg.3043

17. Phosphatidylglycerol synthase (n-C14:0)
   CDP-1,2-ditetradecanoylglycerol + Glycerol 3-phosphate => CMP + H+ + Phosphatidylglycerophosphate (ditetradecanoyl, n-C14:0)  (cytosol)
   Genes: 411467.6.peg.1826 or 411467.6.peg.1919

18. phosphatidylglycerol phosphate phosphatase (n-C14:0)
   H2O + Phosphatidylglycerophosphate (ditetradecanoyl, n-C14:0) => Phosphatidylglycerol (ditetradecanoyl, n-C14:0) + phosphate  (cytosol)
   Genes: 411467.6.peg.3600

19. myristoyl-cardiolipin synthase
   2 Phosphatidylglycerol (ditetradecanoyl, n-C14:0) <=> cardiolipin (tetratetradecanoyl, n-C14:0) + Glycerol  (cytosol)
   Genes: 411467.6.peg.2666 or 411467.6.peg.2790

20. palmitoyl-cardiolipin synthase
   2 Phosphatidylglycerol (dihexadecanoyl, n-C16:0) <=> cardiolipin (tetrahexadecanoyl, n-C16:0) + Glycerol  (cytosol)
   Genes: 411467.6.peg.2666 or 411467.6.peg.2790

21. stearoyl-cardiolipin synthase
   2 Phosphatidylglycerol (dioctadecanoyl, n-C18:0) <=> cardiolipin (tetraoctadecanoyl, n-C18:0) + Glycerol  (cytosol)
   Genes: 411467.6.peg.2666 or 411467.6.peg.2790

22. anteisopentadecanoyl-cardiolipin synthase
   2 Phosphatidylglycerol (12-methyl-tetradecanoyl, anteiso-C15) <=> cardiolipin (12-methyl-tetradecanoyl, anteiso-C15) + Glycerol  (cytosol)
   Genes: 411467.6.peg.2666 or 411467.6.peg.2790

23. anteisoheptadecanoyl-cardiolipin synthase
   2 Phosphatidylglycerol (14-methyl-hexadecanoyl, anteiso-C17) <=> cardiolipin (14-methyl-hexadecanoyl, anteiso-C17) + Glycerol  (cytosol)
   Genes: 411467.6.peg.2666 or 411467.6.peg.2790

24. isotetradecanoyl-cardiolipin synthase
   2 Phosphatidylglycerol (12-methyltridecanoyl, iso-C14) <=> cardiolipin (12-methyl-tridecanoyl, iso-C14) + Glycerol  (cytosol)
   Genes: 411467.6.peg.2666 or 411467.6.peg.2790

25. isopentadecanoyl-cardiolipin synthase
   2 Phosphatidylglycerol (13-methyltetradecanoyl, iso-C15) <=> cardiolipin (13-methyl-tetradecanoyl, iso-C15) + Glycerol  (cytosol)
   Genes: 411467.6.peg.2666 or 411467.6.peg.2790

26. isohexadecanoyl-cardiolipin synthase
   2 Phosphatidylglycerol (14-methylpentadecanoyl, iso-C16) <=> cardiolipin (14-methyl-pentadecanoyl, iso-C16) + Glycerol  (cytosol)
   Genes: 411467.6.peg.2666 or 411467.6.peg.2790

27. isoheptadecanoyl-cardiolipin synthase
   2 Phosphatidylglycerol (15-methyl-hexadecanoyl, iso-C17) <=> cardiolipin (15-methyl-hexadecanoyl, iso-C17) + Glycerol  (cytosol)
   Genes: 411467.6.peg.2666 or 411467.6.peg.2790

28. Glycerol dehydrogenase, EC 1.1.1.6
   Glycerol + NAD+ => glycerone + H+ + NADH  (cytosol)
   Genes: 411467.6.peg.145

29. Glycerol Kinase, EC 2.7.1.30
   ATP + Glycerol => ADP + Glycerol 3-phosphate + H+  (cytosol)
   Genes: 411467.6.peg.559

30. glycerol-3-phosphate acyltransferase (C12:0), EC 2.3.1.15
   Dodecanoyl-ACP (n-C12:0ACP) + Glycerol 3-phosphate => 1-acyl-sn-glycerol 3-phosphate(2-) + acyl carrier protein  (cytosol)
   Genes: 411467.6.peg.1668 and 411467.6.peg.3472

31. 1-tetradecanoyl-sn-glycerol 3-phosphate O-acyltransferase (n-C12:0), EC 2.3.1.51
   1-acyl-sn-glycerol 3-phosphate(2-) + Dodecanoyl-ACP (n-C12:0ACP) => acyl carrier protein + 1,2-didodecanoyl-sn-glycerol 3-phosphate  (cytosol)
   Genes: 411467.6.peg.1526

32. CDP-diacylglycerol synthetase (n-C12:0), EC 2.7.7.41
   CTP + H+ + 1,2-didodecanoyl-sn-glycerol 3-phosphate => CDP-1,2-didodecanoylglycerol + Diphosphate  (cytosol)
   Genes: 411467.6.peg.3043

33. Phosphatidylglycerol synthase (n-C12:0), EC 2.7.8.5
   CDP-1,2-didodecanoylglycerol + Glycerol 3-phosphate => CMP + H+ + Phosphatidylglycerophosphate (didodecanoyl, n-C12:0)  (cytosol)
   Genes: 411467.6.peg.1826 or 411467.6.peg.1919

34. phosphatidylglycerol phosphate phosphatase (n-C14:0), EC 3.1.3.27
   H2O + Phosphatidylglycerophosphate (didodecanoyl, n-C12:0) => Phosphatidylglycerol (didodecanoyl, n-C12:0) + phosphate  (cytosol)
   Genes: 411467.6.peg.3600

35. Lysophospholipase L1 (2-acylglycerophosphotidate, n-C12:0)
   1-acyl-sn-glycerol 3-phosphate(2-) + H2O => laurate + Glycerol 3-phosphate + H+  (cytosol)
   Genes: 411467.6.peg.1363

36. glycerol-3-phosphate acyltransferase (C14:0), EC 2.3.1.15
   Glycerol 3-phosphate + Myristoyl-ACP (n-C14:0ACP) => 1-tetradecanoyl-sn-glycerol 3-phosphate + acyl carrier protein  (cytosol)
   Genes: 411467.6.peg.1668 and 411467.6.peg.3472

37. 1-tetradecanoyl-sn-glycerol 3-phosphate O-acyltransferase (n-C14:0), EC 2.3.1.51
   1-tetradecanoyl-sn-glycerol 3-phosphate + Myristoyl-ACP (n-C14:0ACP) => acyl carrier protein + 1,2-ditetradecanoyl-sn-glycerol 3-phosphate  (cytosol)
   Genes: 411467.6.peg.1526

38. Lysophospholipase L1 (2-acylglycerophosphotidate, n-C14:0)
   1-tetradecanoyl-sn-glycerol 3-phosphate + H2O => Glycerol 3-phosphate + H+ + tetradecanoate (n-C14:0)  (cytosol)
   Genes: 411467.6.peg.1363

39. glycerol-3-phosphate acyltransferase (C14:1), EC 2.3.1.15
   Glycerol 3-phosphate + cis-tetradec-7-enoyl-[acyl-carrier protein] (n-C14:1) => 1-tetradec-7-enoyl-sn-glycerol 3-phosphate + acyl carrier protein  (cytosol)
   Genes: 411467.6.peg.1668 and 411467.6.peg.3472

40. 1-tetradec-7-enoyl-sn-glycerol 3-phosphate O-acyltransferase (n-C14:1), EC 2.3.1.51
   1-tetradec-7-enoyl-sn-glycerol 3-phosphate + cis-tetradec-7-enoyl-[acyl-carrier protein] (n-C14:1) => acyl carrier protein + 1,2-ditetradec-7-enoyl-sn-glycerol 3-phosphate  (cytosol)
   Genes: 411467.6.peg.1526

41. CDP-diacylglycerol synthetase (n-C14:1), EC 2.7.7.41
   CTP + H+ + 1,2-ditetradec-7-enoyl-sn-glycerol 3-phosphate => CDP-1,2-ditetradec-7-enoylglycerol + Diphosphate  (cytosol)
   Genes: 411467.6.peg.3043

42. Phosphatidylglycerol synthase (n-C14:1)
   CDP-1,2-ditetradec-7-enoylglycerol + Glycerol 3-phosphate => CMP + H+ + Phosphatidylglycerophosphate (ditetradec-7-enoyl, n-C14:1)  (cytosol)
   Genes: 411467.6.peg.1826 or 411467.6.peg.1919

43. phosphatidylglycerol phosphate phosphatase (n-C14:1)
   H2O + Phosphatidylglycerophosphate (ditetradec-7-enoyl, n-C14:1) => Phosphatidylglycerol (ditetradec-7-enoyl, n-C14:1) + phosphate  (cytosol)
   Genes: 411467.6.peg.3600

44. Lysophospholipase L1 (2-acylglycerophosphotidate, n-C14:1)
   1-tetradec-7-enoyl-sn-glycerol 3-phosphate + H2O => Glycerol 3-phosphate + H+ + tetradecenoate (n-C14:1)  (cytosol)
   Genes: 411467.6.peg.1363

45. glycerol-3-phosphate acyltransferase (C16:0), EC 2.3.1.15
   Glycerol 3-phosphate + Palmitoyl-ACP (n-C16:0ACP) => 1-hexadecanoyl-sn-glycerol 3-phosphate + acyl carrier protein  (cytosol)
   Genes: 411467.6.peg.1668 and 411467.6.peg.3472

46. palmitoyl-1-acylglycerol-3-phosphate O-acyltransferase
   1-hexadecanoyl-sn-glycerol 3-phosphate + Palmitoyl-CoA (n-C16:0CoA) => CoA + 1,2-dihexadecanoyl-sn-glycerol 3-phosphate  (cytosol)
   Genes: 411467.6.peg.1526

47. CDP-diacylglycerol synthetase (n-C16:0), EC 2.7.7.41
   CTP + H+ + 1,2-dihexadecanoyl-sn-glycerol 3-phosphate => CDP-1,2-dihexadecanoylglycerol + Diphosphate  (cytosol)
   Genes: 411467.6.peg.3043

48. Phosphatidylglycerol synthase (n-C16:0), EC 2.7.8.5
   CDP-1,2-dihexadecanoylglycerol + Glycerol 3-phosphate => CMP + H+ + Phosphatidylglycerophosphate (dihexadecanoyl, n-C16:0)  (cytosol)
   Genes: 411467.6.peg.1826 or 411467.6.peg.1919

49. phosphatidylglycerol phosphate phosphatase (n-C16:0), EC 3.1.3.27
   H2O + Phosphatidylglycerophosphate (dihexadecanoyl, n-C16:0) => Phosphatidylglycerol (dihexadecanoyl, n-C16:0) + phosphate  (cytosol)
   Genes: 411467.6.peg.3600

50. 1-hexadecanoyl-sn-glycerol 3-phosphate O-acyltransferase (n-C16:0), EC 2.3.1.51
   1-hexadecanoyl-sn-glycerol 3-phosphate + Palmitoyl-ACP (n-C16:0ACP) => acyl carrier protein + 1,2-dihexadecanoyl-sn-glycerol 3-phosphate  (cytosol)
   Genes: 411467.6.peg.1526

51. Lysophospholipase L1 (2-acylglycerophosphotidate, n-C16:0)
   1-hexadecanoyl-sn-glycerol 3-phosphate + H2O => Glycerol 3-phosphate + H+ + Hexadecanoate (n-C16:0)  (cytosol)
   Genes: 411467.6.peg.1363

52. glycerol-3-phosphate acyltransferase (C16:1), EC 2.3.1.15
   Glycerol 3-phosphate + cis-hexadec-9-enoyl-[acyl-carrier protein] (n-C16:1) => 1-hexadec-9-enoyl-sn-glycerol 3-phosphate + acyl carrier protein  (cytosol)
   Genes: 411467.6.peg.1668 and 411467.6.peg.3472

53. 1-hexadec-7-enoyl-sn-glycerol 3-phosphate O-acyltransferase (n-C16:1), EC 2.3.1.51
   1-hexadec-9-enoyl-sn-glycerol 3-phosphate + cis-hexadec-9-enoyl-[acyl-carrier protein] (n-C16:1) => acyl carrier protein + 1,2-dihexadec-9-enoyl-sn-glycerol 3-phosphate  (cytosol)
   Genes: 411467.6.peg.1526

54. CDP-diacylglycerol synthetase (n-C16:1), EC 2.7.7.41
   CTP + H+ + 1,2-dihexadec-9-enoyl-sn-glycerol 3-phosphate => CDP-1,2-dihexadec-9-enoylglycerol + Diphosphate  (cytosol)
   Genes: 411467.6.peg.3043

55. Phosphatidylglycerol synthase (n-C16:1), EC 2.7.8.5
   CDP-1,2-dihexadec-9-enoylglycerol + Glycerol 3-phosphate => CMP + H+ + Phosphatidylglycerophosphate (dihexadec-9-enoyl, n-C16:1)  (cytosol)
   Genes: 411467.6.peg.1826 or 411467.6.peg.1919

56. phosphatidylglycerol phosphate phosphatase (n-C16:1), EC 3.1.3.27
   H2O + Phosphatidylglycerophosphate (dihexadec-9-enoyl, n-C16:1) => Phosphatidylglycerol (dihexadec-9-enoyl, n-C16:1) + phosphate  (cytosol)
   Genes: 411467.6.peg.3600

57. Lysophospholipase L1 (2-acylglycerophosphotidate, n-C16:1)
   1-hexadec-9-enoyl-sn-glycerol 3-phosphate + H2O => Glycerol 3-phosphate + H+ + Hexadecenoate (n-C16:1)  (cytosol)
   Genes: 411467.6.peg.1363

58. glycerol-3-phosphate acyltransferase (C18:0), EC 2.3.1.15
   Glycerol 3-phosphate + Octadecanoyl-ACP (n-C18:0ACP) => 1-octadecanoyl-sn-glycerol 3-phosphate + acyl carrier protein  (cytosol)
   Genes: 411467.6.peg.1668 and 411467.6.peg.3472

59. stearoyl-1-acylglycerol-3-phosphate O-acyltransferase
   1-octadecanoyl-sn-glycerol 3-phosphate + Stearoyl-CoA (n-C18:0CoA) => CoA + 1,2-dioctadecanoyl-sn-glycerol 3-phosphate  (cytosol)
   Genes: 411467.6.peg.1526

60. CDP-diacylglycerol synthetase (n-C18:0), EC 2.7.7.41
   CTP + H+ + 1,2-dioctadecanoyl-sn-glycerol 3-phosphate => CDP-1,2-dioctadecanoylglycerol + Diphosphate  (cytosol)
   Genes: 411467.6.peg.3043

61. Phosphatidylglycerol synthase (n-C18:0), EC 2.7.8.5
   CDP-1,2-dioctadecanoylglycerol + Glycerol 3-phosphate => CMP + H+ + Phosphatidylglycerophosphate (dioctadecanoyl, n-C18:0)  (cytosol)
   Genes: 411467.6.peg.1826 or 411467.6.peg.1919

62. phosphatidylglycerol phosphate phosphatase (n-C18:0), EC 3.1.3.27
   H2O + Phosphatidylglycerophosphate (dioctadecanoyl, n-C18:0) => Phosphatidylglycerol (dioctadecanoyl, n-C18:0) + phosphate  (cytosol)
   Genes: 411467.6.peg.3600

63. 1-octadecanoyl-sn-glycerol 3-phosphate O-acyltransferase (n-C18:0), EC 2.3.1.51
   1-octadecanoyl-sn-glycerol 3-phosphate + Octadecanoyl-ACP (n-C18:0ACP) => acyl carrier protein + 1,2-dioctadecanoyl-sn-glycerol 3-phosphate  (cytosol)
   Genes: 411467.6.peg.1526

64. Lysophospholipase L1 (2-acylglycerophosphotidate, n-C18:0)
   1-octadecanoyl-sn-glycerol 3-phosphate + H2O => Glycerol 3-phosphate + H+ + octadecanoate (n-C18:0)  (cytosol)
   Genes: 411467.6.peg.1363

65. glycerol-3-phosphate acyltransferase (C18:1), EC 2.3.1.15
   Glycerol 3-phosphate + cis-octadec-11-enoyl-[acyl-carrier protein] (n-C18:1) => 1-octadec-11-enoyl-sn-glycerol 3-phosphate + acyl carrier protein  (cytosol)
   Genes: 411467.6.peg.1668 and 411467.6.peg.3472

66. 1-octadec-7-enoyl-sn-glycerol 3-phosphate O-acyltransferase (n-C18:1), EC 2.3.1.51
   1-octadec-11-enoyl-sn-glycerol 3-phosphate + cis-octadec-11-enoyl-[acyl-carrier protein] (n-C18:1) => acyl carrier protein + 1,2-dioctadec-11-enoyl-sn-glycerol 3-phosphate  (cytosol)
   Genes: 411467.6.peg.1526

67. CDP-diacylglycerol synthetase (n-C18:1), EC 2.7.7.41
   CTP + H+ + 1,2-dioctadec-11-enoyl-sn-glycerol 3-phosphate => CDP-1,2-dioctadec-11-enoylglycerol + Diphosphate  (cytosol)
   Genes: 411467.6.peg.3043

68. Phosphatidylglycerol synthase (n-C18:1), EC 2.7.8.5
   CDP-1,2-dioctadec-11-enoylglycerol + Glycerol 3-phosphate => CMP + H+ + Phosphatidylglycerophosphate (dioctadec-11-enoyl, n-C18:1)  (cytosol)
   Genes: 411467.6.peg.1826 or 411467.6.peg.1919

69. phosphatidylglycerol phosphate phosphatase (n-C18:1), EC 3.1.3.27
   H2O + Phosphatidylglycerophosphate (dioctadec-11-enoyl, n-C18:1) => Phosphatidylglycerol (dioctadec-11-enoyl, n-C18:1) + phosphate  (cytosol)
   Genes: 411467.6.peg.3600

70. Lysophospholipase L1 (2-acylglycerophosphotidate, n-C18:1)
   1-octadec-11-enoyl-sn-glycerol 3-phosphate + H2O => Glycerol 3-phosphate + H+ + octadecenoate (n-C18:1)  (cytosol)
   Genes: 411467.6.peg.1363

71. anteisopentadecanoyl-glycerol-3-phosphate O-acyltransferase
   fa4coa,Anteiso-C15:0 CoA Anteisopentadecanoyl-CoA + Glycerol 3-phosphate + H+ => 1-anteisopentadecanoyl-sn-glycerol 3-phosphate (12-methyl-tetradecanoyl, anteiso-C15) + CoA  (cytosol)
   Genes: 411467.6.peg.1668 and 411467.6.peg.3472

72. anteisopentadecanoyl-1-acylglycerol-3-phosphate O-acyltransferase
   1-anteisopentadecanoyl-sn-glycerol 3-phosphate (12-methyl-tetradecanoyl, anteiso-C15) + fa4coa,Anteiso-C15:0 CoA Anteisopentadecanoyl-CoA => CoA + H+ + 1,2-dianteisopentadecanoyl-sn-glycerol 3-phosphate (12-methyl-tetradecanoyl, anteiso-C15)  (cytosol)
   Genes: 411467.6.peg.1526

73. anteisopentadecanoyl-phosphatidate cytidylyltransferase
   CTP + H+ + 1,2-dianteisopentadecanoyl-sn-glycerol 3-phosphate (12-methyl-tetradecanoyl, anteiso-C15) => CDP-1,2-dianteisopentadecanoylglycerol (12-methyl-tetradecanoyl, anteiso-C15) + Diphosphate  (cytosol)
   Genes: 411467.6.peg.3043

74. anteisopentadecanoyl-CDPdiacylglycerolsn-glycerol-3-phosphate 3-phosphatidyltransferase
   CDP-1,2-dianteisopentadecanoylglycerol (12-methyl-tetradecanoyl, anteiso-C15) + Glycerol 3-phosphate => CMP + H+ + Phosphatidylglycerophosphate (12-methyl-tetradecanoyl, anteiso-C15)  (cytosol)
   Genes: 411467.6.peg.1826 or 411467.6.peg.1919

75. anteisopentadecanoyl-Phosphatidylglycerophosphate phosphohydrolase
   H2O + Phosphatidylglycerophosphate (12-methyl-tetradecanoyl, anteiso-C15) => Phosphatidylglycerol (12-methyl-tetradecanoyl, anteiso-C15) + phosphate  (cytosol)
   Genes: 411467.6.peg.3600

76. anteisoheptadecanoyl-glycerol-3-phosphate O-acyltransferase
   fa12coa,Anteiso-C17:0 CoA Anteisoheptadecanoyl-CoA + Glycerol 3-phosphate => 1-anteisoheptadecanoyl-sn-glycerol 3-phosphate (14-methyl-hexadecanoyl, anteiso-C17) + CoA  (cytosol)
   Genes: 411467.6.peg.1668 and 411467.6.peg.3472

77. anteisoheptadecanoyl-1-acylglycerol-3-phosphate O-acyltransferase
   1-anteisoheptadecanoyl-sn-glycerol 3-phosphate (14-methyl-hexadecanoyl, anteiso-C17) + fa12coa,Anteiso-C17:0 CoA Anteisoheptadecanoyl-CoA => CoA + 1,2-dianteisoheptadecanoyl-sn-glycerol 3-phosphate (14-methyl-hexadecanoyl, anteiso-C17)  (cytosol)
   Genes: 411467.6.peg.1526

78. anteisoheptadecanoyl-phosphatidate cytidylyltransferase
   CTP + H+ + 1,2-dianteisoheptadecanoyl-sn-glycerol 3-phosphate (14-methyl-hexadecanoyl, anteiso-C17) => CDP-1,2-dianteisoheptadecanoylglycerol (14-methyl-hexadecanoyl, anteiso-C17) + Diphosphate  (cytosol)
   Genes: 411467.6.peg.3043

79. anteisoheptadecanoyl-CDPdiacylglycerolsn-glycerol-3-phosphate 3-phosphatidyltransferase
   CDP-1,2-dianteisoheptadecanoylglycerol (14-methyl-hexadecanoyl, anteiso-C17) + Glycerol 3-phosphate => CMP + H+ + Phosphatidylglycerophosphate (14-methyl-hexadecanoyl, anteiso-C17)  (cytosol)
   Genes: 411467.6.peg.1826 or 411467.6.peg.1919

80. anteisoheptadecanoyl-Phosphatidylglycerophosphate phosphohydrolase
   H2O + Phosphatidylglycerophosphate (14-methyl-hexadecanoyl, anteiso-C17) => Phosphatidylglycerol (14-methyl-hexadecanoyl, anteiso-C17) + phosphate  (cytosol)
   Genes: 411467.6.peg.3600

81. isotetradecanoyl-glycerol-3-phosphate O-acyltransferase
   Glycerol 3-phosphate + H+ + fa1coa,Iso-C14:0 CoA Isotetradecanoyl-CoA => 1-isotetradecanoyl-sn-glycerol 3-phosphate (12-methyl-tridecanoyl, iso-C14) + CoA  (cytosol)
   Genes: 411467.6.peg.1668 and 411467.6.peg.3472

82. isotetradecanoyl-1-acylglycerol-3-phosphate O-acyltransferase
   1-isotetradecanoyl-sn-glycerol 3-phosphate (12-methyl-tridecanoyl, iso-C14) + fa1coa,Iso-C14:0 CoA Isotetradecanoyl-CoA => CoA + H+ + 1,2-diisotetradecanoyl-sn-glycerol 3-phosphate (12-methyl-tridecanoyl, iso-C14)  (cytosol)
   Genes: 411467.6.peg.1526

83. isotetradecanoyl-phosphatidate cytidylyltransferase
   CTP + H+ + 1,2-diisotetradecanoyl-sn-glycerol 3-phosphate (12-methyl-tridecanoyl, iso-C14) => CDP-1,2-diisotetradecanoylglycerol (12-methyl-tridecanoyl, iso-C14) + Diphosphate  (cytosol)
   Genes: 411467.6.peg.3043

84. isotetradecanoyl-CDPdiacylglycerolsn-glycerol-3-phosphate 3-phosphatidyltransferase
   CDP-1,2-diisotetradecanoylglycerol (12-methyl-tridecanoyl, iso-C14) + Glycerol 3-phosphate => CMP + H+ + Phosphatidylglycerophosphate (12-methyltridecanoyl, iso-C14)  (cytosol)
   Genes: 411467.6.peg.1826 or 411467.6.peg.1919

85. isotetradecanoyl-Phosphatidylglycerophosphate phosphohydrolase
   H2O + Phosphatidylglycerophosphate (12-methyltridecanoyl, iso-C14) => Phosphatidylglycerol (12-methyltridecanoyl, iso-C14) + phosphate  (cytosol)
   Genes: 411467.6.peg.3600

86. isopentadecanoyl-glycerol-3-phosphate O-acyltransferase
   Glycerol 3-phosphate + H+ + fa3coa,Iso-C15:0 CoA Isopentadecanoyl-CoA => 1-isopentadecanoyl-sn-glycerol 3-phosphate (13-methyl-tetradecanoyl, iso-C15) + CoA  (cytosol)
   Genes: 411467.6.peg.1668 and 411467.6.peg.3472

87. isopentadecanoyl-1-acylglycerol-3-phosphate O-acyltransferase
   1-isopentadecanoyl-sn-glycerol 3-phosphate (13-methyl-tetradecanoyl, iso-C15) + fa3coa,Iso-C15:0 CoA Isopentadecanoyl-CoA => CoA + H+ + 1,2-diisopentadecanoyl-sn-glycerol 3-phosphate (13-methyl-tetradecanoyl, iso-C15)  (cytosol)
   Genes: 411467.6.peg.1526

88. isopentadecanoyl-phosphatidate cytidylyltransferase
   CTP + H+ + 1,2-diisopentadecanoyl-sn-glycerol 3-phosphate (13-methyl-tetradecanoyl, iso-C15) => CDP-1,2-diisopentadecanoylglycerol (13-methyl-tetradecanoyl, iso-C15) + Diphosphate  (cytosol)
   Genes: 411467.6.peg.3043

89. isopentadecanoyl-CDPdiacylglycerolsn-glycerol-3-phosphate 3-phosphatidyltransferase
   CDP-1,2-diisopentadecanoylglycerol (13-methyl-tetradecanoyl, iso-C15) + Glycerol 3-phosphate => CMP + H+ + Phosphatidylglycerophosphate (13-methyltetradecanoyl, iso-C15)  (cytosol)
   Genes: 411467.6.peg.1826 or 411467.6.peg.1919

90. isopentadecanoyl-Phosphatidylglycerophosphate phosphohydrolase
   H2O + Phosphatidylglycerophosphate (13-methyltetradecanoyl, iso-C15) => Phosphatidylglycerol (13-methyltetradecanoyl, iso-C15) + phosphate  (cytosol)
   Genes: 411467.6.peg.3600

91. isohexadecanoyl-glycerol-3-phosphate O-acyltransferase
   Glycerol 3-phosphate + H+ + fa6coa,Iso-C16:0 CoA Isohexadecanoyl-CoA => 1-isohexadecanoyl-sn-glycerol 3-phosphate (14-methyl-pentadecanoyl, iso-C16) + CoA  (cytosol)
   Genes: 411467.6.peg.1668 and 411467.6.peg.3472

92. isohexadecanoyl-1-acylglycerol-3-phosphate O-acyltransferase
   1-isohexadecanoyl-sn-glycerol 3-phosphate (14-methyl-pentadecanoyl, iso-C16) + fa6coa,Iso-C16:0 CoA Isohexadecanoyl-CoA => CoA + H+ + 1,2-diisohexadecanoyl-sn-glycerol 3-phosphate (14-methyl-pentadecanoyl, iso-C16)  (cytosol)
   Genes: 411467.6.peg.1526

93. isohexadecanoyl-phosphatidate cytidylyltransferase
   CTP + H+ + 1,2-diisohexadecanoyl-sn-glycerol 3-phosphate (14-methyl-pentadecanoyl, iso-C16) => CDP-1,2-diisohexadecanoylglycerol (14-methyl-pentadecanoyl, iso-C16) + Diphosphate  (cytosol)
   Genes: 411467.6.peg.3043

94. isohexadecanoyl-CDPdiacylglycerolsn-glycerol-3-phosphate 3-phosphatidyltransferase
   CDP-1,2-diisohexadecanoylglycerol (14-methyl-pentadecanoyl, iso-C16) + Glycerol 3-phosphate => CMP + H+ + Phosphatidylglycerophosphate (14-methylpentadecanoyl, iso-C16)  (cytosol)
   Genes: 411467.6.peg.1826 or 411467.6.peg.1919

95. isohexadecanoyl-Phosphatidylglycerophosphate phosphohydrolase
   H2O + Phosphatidylglycerophosphate (14-methylpentadecanoyl, iso-C16) => Phosphatidylglycerol (14-methylpentadecanoyl, iso-C16) + phosphate  (cytosol)
   Genes: 411467.6.peg.3600

96. isoheptadecanoyl-glycerol-3-phosphate O-acyltransferase
   Glycerol 3-phosphate + fa11coa, Iso-C17:0 CoA Isoheptadecanoyl-CoA => 1-isoheptadecanoyl-sn-glycerol 3-phosphate (15-methyl-hexadecanoyl, iso-C17) + CoA  (cytosol)
   Genes: 411467.6.peg.1668 and 411467.6.peg.3472

97. isoheptadecanoyl-1-acylglycerol-3-phosphate O-acyltransferase
   1-isoheptadecanoyl-sn-glycerol 3-phosphate (15-methyl-hexadecanoyl, iso-C17) + fa11coa, Iso-C17:0 CoA Isoheptadecanoyl-CoA => CoA + 1,2-diisoheptadecanoyl-sn-glycerol 3-phosphate (15-methyl-hexadecanoyl, iso-C17)  (cytosol)
   Genes: 411467.6.peg.1526

98. isoheptadecanoyl-phosphatidate cytidylyltransferase
   CTP + H+ + 1,2-diisoheptadecanoyl-sn-glycerol 3-phosphate (15-methyl-hexadecanoyl, iso-C17) => CDP-1,2-diisoheptadecanoylglycerol (15-methyl-hexadecanoyl, iso-C17) + Diphosphate  (cytosol)
   Genes: 411467.6.peg.3043

99. isoheptadecanoyl-CDPdiacylglycerolsn-glycerol-3-phosphate 3-phosphatidyltransferase
   CDP-1,2-diisoheptadecanoylglycerol (15-methyl-hexadecanoyl, iso-C17) + Glycerol 3-phosphate => CMP + H+ + Phosphatidylglycerophosphate (15-methyl-hexadecanoyl, iso-C17)  (cytosol)
   Genes: 411467.6.peg.1826 or 411467.6.peg.1919

100. isoheptadecanoyl-Phosphatidylglycerophosphate phosphohydrolase
   H2O + Phosphatidylglycerophosphate (15-methyl-hexadecanoyl, iso-C17) => Phosphatidylglycerol (15-methyl-hexadecanoyl, iso-C17) + phosphate  (cytosol)
   Genes: 411467.6.peg.3600

101. Glycerol-3-Phosphate Dehydrogenase (NAD), EC 1.1.1.8, 1.1.1.94
   Glycerol 3-phosphate + NAD+ <=> Dihydroxyacetone phosphate + H+ + NADH  (cytosol)
   Genes: 411467.6.peg.1667

102. Alkaline Phosphatase, EC 3.1.3, 3.1.3.1, 3.1.3.2
   Dihydroxyacetone phosphate + H2O => glycerone + phosphate  (cytosol)
   Genes: 411467.6.peg.127 and 411467.6.peg.2613

103. glycerol-3-phosphate dehydrogenase (NADP), EC 1.1.1.94
   Glycerol 3-phosphate + NADP+ <=> Dihydroxyacetone phosphate + H+ + NADPH  (cytosol)
   Genes: 411467.6.peg.1667

104. anteisopentadecanoyl-UDP-glucosyltransferase (monoglucosyl)
   1,2-Dianteisopentadecanoyl-sn-glycerol + UDPglucose <=> H+ + Monoglucosyl-1,2 dianteisopentadecanoylglycerol + UDP  (cytosol)
   Genes: 411467.6.peg.3199

105. anteisopentadecanoyl-UDP-glucosyltransferase (diglucosyl)
   Monoglucosyl-1,2 dianteisopentadecanoylglycerol + UDPglucose <=> Diglucosyl-1,2 dianteisopentadecanoylglycerol + H+ + UDP  (cytosol)
   Genes: 411467.6.peg.3199

106. Lysophospholipase L1 (2-acylglycerophosphoethanolamine, n-C12:0)
   1-Acyl-sn-glycero-3-phosphoethanolamine (n-C12:0) + H2O => laurate + sn-Glycero-3-phosphoethanolamine + H+  (cytosol)
   Genes: 411467.6.peg.1363

107. Lysophospholipase L1 (2-acylglycerophosphoethanolamine, n-C14:0)
   1-Acyl-sn-glycero-3-phosphoethanolamine (n-C14:0) + H2O => sn-Glycero-3-phosphoethanolamine + H+ + tetradecanoate (n-C14:0)  (cytosol)
   Genes: 411467.6.peg.1363

108. Lysophospholipase L1 (2-acylglycerophosphoethanolamine, n-C14:1)
   1-Acyl-sn-glycero-3-phosphoethanolamine (n-C14:1) + H2O => sn-Glycero-3-phosphoethanolamine + H+ + tetradecenoate (n-C14:1)  (cytosol)
   Genes: 411467.6.peg.1363

109. Lysophospholipase L1 (2-acylglycerophosphoethanolamine, n-C16:0)
   1-Acyl-sn-glycero-3-phosphoethanolamine (n-C16:0) + H2O => sn-Glycero-3-phosphoethanolamine + H+ + Hexadecanoate (n-C16:0)  (cytosol)
   Genes: 411467.6.peg.1363

110. Lysophospholipase L1 (2-acylglycerophosphoethanolamine, n-C16:1)
   1-Acyl-sn-glycero-3-phosphoethanolamine (n-C16:1) + H2O => sn-Glycero-3-phosphoethanolamine + H+ + Hexadecenoate (n-C16:1)  (cytosol)
   Genes: 411467.6.peg.1363

111. Lysophospholipase L1 (2-acylglycerophosphoethanolamine, n-C18:0)
   1-Acyl-sn-glycero-3-phosphoethanolamine (n-C18:0) + H2O => sn-Glycero-3-phosphoethanolamine + H+ + octadecanoate (n-C18:0)  (cytosol)
   Genes: 411467.6.peg.1363

112. Lysophospholipase L1 (2-acylglycerophosphoethanolamine, n-C18:1)
   1-Acyl-sn-glycero-3-phosphoethanolamine (n-C18:1) + H2O => sn-Glycero-3-phosphoethanolamine + H+ + octadecenoate (n-C18:1)  (cytosol)
   Genes: 411467.6.peg.1363

113. Lysophospholipase L1 (2-acylglycerophosphoglycerol, n-C12:0)
   1-Acyl-sn-glycero-3-phosphoglycerol (n-C12:0) + H2O => laurate + Glycerophosphoglycerol + H+  (cytosol)
   Genes: 411467.6.peg.1363

114. Lysophospholipase L1 (2-acylglycerophosphoglycerol, n-C14:0)
   1-Acyl-sn-glycero-3-phosphoglycerol (n-C14:0) + H2O => Glycerophosphoglycerol + H+ + tetradecanoate (n-C14:0)  (cytosol)
   Genes: 411467.6.peg.1363

115. Lysophospholipase L1 (2-acylglycerophosphoglycerol, n-C14:1)
   1-Acyl-sn-glycero-3-phosphoglycerol (n-C14:1) + H2O => Glycerophosphoglycerol + H+ + tetradecenoate (n-C14:1)  (cytosol)
   Genes: 411467.6.peg.1363

116. Lysophospholipase L1 (2-acylglycerophosphoglycerol, n-C16:0)
   1-Acyl-sn-glycero-3-phosphoglycerol (n-C16:0) + H2O => Glycerophosphoglycerol + H+ + Hexadecanoate (n-C16:0)  (cytosol)
   Genes: 411467.6.peg.1363

117. Lysophospholipase L1 (2-acylglycerophosphoglycerol, n-C16:1)
   1-Acyl-sn-glycero-3-phosphoglycerol (n-C16:1) + H2O => Glycerophosphoglycerol + H+ + Hexadecenoate (n-C16:1)  (cytosol)
   Genes: 411467.6.peg.1363

118. Lysophospholipase L1 (2-acylglycerophosphoglycerol, n-C18:0)
   1-Acyl-sn-glycero-3-phosphoglycerol (n-C18:0) + H2O => Glycerophosphoglycerol + H+ + octadecanoate (n-C18:0)  (cytosol)
   Genes: 411467.6.peg.1363

119. Lysophospholipase L1 (2-acylglycerophosphoglycerol, n-C18:1)
   1-Acyl-sn-glycero-3-phosphoglycerol (n-C18:1) + H2O => Glycerophosphoglycerol + H+ + octadecenoate (n-C18:1)  (cytosol)
   Genes: 411467.6.peg.1363

120. Lysophospholipase L2 (2-acylglycerophosphotidate, n-C12:0), EC 3.1.1.5
   2-dodecanoyl-sn-glycerol 3-phosphate + H2O => laurate + Glycerol 3-phosphate + 2 H+  (cytosol)
   Genes: 411467.6.peg.1363

121. Lysophospholipase L2 (2-acylglycerophosphotidate, n-C14:0), EC 3.1.1.5
   2-tetradecanoyl-sn-glycerol 3-phosphate + H2O => Glycerol 3-phosphate + 2 H+ + tetradecanoate (n-C14:0)  (cytosol)
   Genes: 411467.6.peg.1363

122. Lysophospholipase L2 (2-acylglycerophosphotidate, n-C14:1), EC 3.1.1.5
   2-tetradec-7-enoyl-sn-glycerol 3-phosphate + H2O => Glycerol 3-phosphate + 2 H+ + tetradecenoate (n-C14:1)  (cytosol)
   Genes: 411467.6.peg.1363

123. Lysophospholipase L2 (2-acylglycerophosphotidate, n-C16:0), EC 3.1.1.5
   2-hexadecanoyl-sn-glycerol 3-phosphate + H2O => Glycerol 3-phosphate + 2 H+ + Hexadecanoate (n-C16:0)  (cytosol)
   Genes: 411467.6.peg.1363

124. Lysophospholipase L2 (2-acylglycerophosphotidate, n-C16:1)
   2-hexadec-9-enoyl-sn-glycerol 3-phosphate + H2O => Glycerol 3-phosphate + 2 H+ + Hexadecenoate (n-C16:1)  (cytosol)
   Genes: 411467.6.peg.1363

125. Lysophospholipase L2 (2-acylglycerophosphotidate, n-C18:0), EC 3.1.1.5
   2-octadecanoyl-sn-glycerol 3-phosphate + H2O => Glycerol 3-phosphate + 2 H+ + octadecanoate (n-C18:0)  (cytosol)
   Genes: 411467.6.peg.1363

126. Lysophospholipase L2 (2-acylglycerophosphotidate, n-C18:1)
   2-octadec-11-enoyl-sn-glycerol 3-phosphate + H2O => Glycerol 3-phosphate + 2 H+ + octadecenoate (n-C18:1)  (cytosol)
   Genes: 411467.6.peg.1363

127. Lysophospholipase L2 (2-acylglycerophosphoethanolamine, n-C12:0)
   2-Acyl-sn-glycero-3-phosphoethanolamine (n-C12:0) + H2O => laurate + sn-Glycero-3-phosphoethanolamine + H+  (cytosol)
   Genes: 411467.6.peg.1363

128. Lysophospholipase L2 (2-acylglycerophosphoethanolamine, n-C14:0)
   2-Acyl-sn-glycero-3-phosphoethanolamine (n-C14:0) + H2O => sn-Glycero-3-phosphoethanolamine + H+ + tetradecanoate (n-C14:0)  (cytosol)
   Genes: 411467.6.peg.1363

129. Lysophospholipase L2 (2-acylglycerophosphoethanolamine, n-C14:1)
   2-Acyl-sn-glycero-3-phosphoethanolamine (n-C14:1) + H2O => sn-Glycero-3-phosphoethanolamine + H+ + tetradecenoate (n-C14:1)  (cytosol)
   Genes: 411467.6.peg.1363

130. Lysophospholipase L2 (2-acylglycerophosphoethanolamine, n-C16:0), EC 3.1.1.5
   2-Acyl-sn-glycero-3-phosphoethanolamine (n-C16:0) + H2O => sn-Glycero-3-phosphoethanolamine + H+ + Hexadecanoate (n-C16:0)  (cytosol)
   Genes: 411467.6.peg.1363

131. Lysophospholipase L2 (2-acylglycerophosphoethanolamine, n-C16:1)
   2-Acyl-sn-glycero-3-phosphoethanolamine (n-C16:1) + H2O => sn-Glycero-3-phosphoethanolamine + H+ + Hexadecenoate (n-C16:1)  (cytosol)
   Genes: 411467.6.peg.1363

132. Lysophospholipase L2 (2-acylglycerophosphoethanolamine, n-C18:0), EC 3.1.1.5
   2-Acyl-sn-glycero-3-phosphoethanolamine (n-C18:0) + H2O => sn-Glycero-3-phosphoethanolamine + H+ + octadecanoate (n-C18:0)  (cytosol)
   Genes: 411467.6.peg.1363

133. Lysophospholipase L2 (2-acylglycerophosphoethanolamine, n-C18:1)
   2-Acyl-sn-glycero-3-phosphoethanolamine (n-C18:1) + H2O => sn-Glycero-3-phosphoethanolamine + H+ + octadecenoate (n-C18:1)  (cytosol)
   Genes: 411467.6.peg.1363

134. Lysophospholipase L2 (2-acylglycerophosphoglycerol, n-C12:0)
   2-Acyl-sn-glycero-3-phosphoglycerol (n-C12:0) + H2O => laurate + Glycerophosphoglycerol + H+  (cytosol)
   Genes: 411467.6.peg.1363

135. Lysophospholipase L2 (2-acylglycerophosphoglycerol, n-C14:0)
   2-Acyl-sn-glycero-3-phosphoglycerol (n-C14:0) + H2O => Glycerophosphoglycerol + H+ + tetradecanoate (n-C14:0)  (cytosol)
   Genes: 411467.6.peg.1363

136. Lysophospholipase L2 (2-acylglycerophosphoglycerol, n-C14:1)
   2-Acyl-sn-glycero-3-phosphoglycerol (n-C14:1) + H2O => Glycerophosphoglycerol + H+ + tetradecenoate (n-C14:1)  (cytosol)
   Genes: 411467.6.peg.1363

137. Lysophospholipase L2 (2-acylglycerophosphoglycerol, n-C16:0)
   2-Acyl-sn-glycero-3-phosphoglycerol (n-C16:0) + H2O => Glycerophosphoglycerol + H+ + Hexadecanoate (n-C16:0)  (cytosol)
   Genes: 411467.6.peg.1363

138. Lysophospholipase L2 (2-acylglycerophosphoglycerol, n-C16:1)
   2-Acyl-sn-glycero-3-phosphoglycerol (n-C16:1) + H2O => Glycerophosphoglycerol + H+ + Hexadecenoate (n-C16:1)  (cytosol)
   Genes: 411467.6.peg.1363

139. Lysophospholipase L2 (2-acylglycerophosphoglycerol, n-C18:0)
   2-Acyl-sn-glycero-3-phosphoglycerol (n-C18:0) + H2O => Glycerophosphoglycerol + H+ + octadecanoate (n-C18:0)  (cytosol)
   Genes: 411467.6.peg.1363

140. Lysophospholipase L2 (2-acylglycerophosphoglycerol, n-C18:1)
   2-Acyl-sn-glycero-3-phosphoglycerol (n-C18:1) + H2O => Glycerophosphoglycerol + H+ + octadecenoate (n-C18:1)  (cytosol)
   Genes: 411467.6.peg.1363

Genes: 411467.6.peg.3264, 411467.6.peg.1526, 411467.6.peg.3199, 411467.6.peg.127, 411467.6.peg.2613, 411467.6.peg.2666, 411467.6.peg.2790, 411467.6.peg.3043, 411467.6.peg.1668, 411467.6.peg.3472, 411467.6.peg.1667, 411467.6.peg.145, 411467.6.peg.559, 411467.6.peg.1363, 411467.6.peg.3600, 411467.6.peg.1826, 411467.6.peg.1919

Subsystem: Glycerophospholipid metabolism